One subsystem of Clostridium_pasteurianum_BC1_SEED_model (Waschina/gapseqEval), a genome-scale metabolic model of Clostridium pasteurianum BC1: 5 reactions and 10 genes.
The model file names no subsystems; reactions are grouped by the subsystem or pathway that their identifiers have in BiGG, VMH, KEGG or MetaCyc, so a group may be only a fragment of its pathway.

1. myo-Inositol:NAD+ 2-oxidoreductase, EC 1.1.1.18
   NAD + L-Inositol <-> NADH + H+ + 2-Inosose  (cytosol_0)
   Genes: fig|86416.3.peg.4725

2. dTTP:alpha-D-glucose-1-phosphate thymidylyltransferase, EC 2.7.7.24
   Glucose-1-phosphate + TTP <-> PPi + dTDPglucose  (cytosol_0)
   Genes: fig|86416.3.peg.863 or fig|86416.3.peg.3037

3. dTDPglucose 4,6-hydro-lyase, EC 4.2.1.46
   dTDPglucose -> H2O + dTDP-4-oxo-6-deoxy-D-glucose  (cytosol_0)
   Genes: fig|86416.3.peg.864 or fig|86416.3.peg.3036

4. dTDP-4-dehydro-6-deoxy-D-glucose 3,5-epimerase, EC 5.1.3.13
   dTDP-4-oxo-6-deoxy-D-glucose <-> dTDP-4-oxo-L-rhamnose  (cytosol_0)
   Genes: fig|86416.3.peg.3035 or fig|86416.3.peg.865

5. dTDP-6-deoxy-L-mannose:NADP+ 4-oxidoreductase, EC 1.1.1.133
   NADP + dTDP-rhamnose <-> NADPH + H+ + dTDP-4-oxo-L-rhamnose  (cytosol_0)
   Genes: (fig|86416.3.peg.3015 or fig|86416.3.peg.1645 or fig|86416.3.peg.844) or (fig|86416.3.peg.3015 or fig|86416.3.peg.844 or fig|86416.3.peg.1645)

Subsystem: Streptomycin biosynthesis